A KEGG organism pathway
Organism: Spiroplasma taiwanense (Prokaryotes > Bacteria > Mycoplasmatota > Spiroplasma)
Projected from a reference pathway through KEGG orthologs, so not all of it need apply to this organism.

[Reaction sequence 1]
Step 1: alpha-D-Glucose => alpha-D-Glucose 6-phosphate. ATP + alpha-D-Glucose <=> ADP + alpha-D-Glucose 6-phosphate (R01786, EC 2.7.1.2). Catalysed by glucokinase: glk (STAIW_v1c02280), glk (STAIW_v1c06870), STAIW_v1c07950.
Step 2: alpha-D-Glucose 6-phosphate <=> D-Fructose 6-phosphate (R13199, EC 5.3.1.9). Catalysed by glucose-6-phosphate isomerase: pgi (STAIW_v1c09010).
Step 3: D-Fructose 6-phosphate => D-Fructose 1,6-bisphosphate. ATP + D-Fructose 6-phosphate <=> ADP + D-Fructose 1,6-bisphosphate (R00756, EC 2.7.1.11). Catalysed by 6-phosphofructokinase 1: pfkA (STAIW_v1c02190).
Step 4: D-Fructose 1,6-bisphosphate <=> Glycerone phosphate + D-Glyceraldehyde 3-phosphate (R01068, EC 4.1.2.13). Catalysed by fructose-bisphosphate aldolase, class II: fbaA (STAIW_v1c10680).
Step 5: Glycerone phosphate <=> D-Glyceraldehyde 3-phosphate. D-Glyceraldehyde 3-phosphate <=> Glycerone phosphate (R01015, EC 5.3.1.1). Catalysed by triosephosphate isomerase (TIM): tpiA (STAIW_v1c01900).
Step 6: D-Glyceraldehyde 3-phosphate <=> 3-Phospho-D-glyceroyl phosphate. D-Glyceraldehyde 3-phosphate + Orthophosphate + NAD+ <=> 3-Phospho-D-glyceroyl phosphate + NADH + H+ (R01061, EC 1.2.1.12). Catalysed by glyceraldehyde 3-phosphate dehydrogenase (phosphorylating): gap (STAIW_v1c09560).
Step 7: 3-Phospho-D-glyceroyl phosphate <=> 3-Phospho-D-glycerate. ATP + 3-Phospho-D-glycerate <=> ADP + 3-Phospho-D-glyceroyl phosphate (R01512, EC 2.7.2.3). Catalysed by phosphoglycerate kinase: pgk (STAIW_v1c09540).
Step 8: 3-Phospho-D-glycerate <=> 2-Phospho-D-glycerate. 2-Phospho-D-glycerate <=> 3-Phospho-D-glycerate (R01518, EC 5.4.2.12). Catalysed by 2,3-bisphosphoglycerate-independent phosphoglycerate mutase: pgm (STAIW_v1c01920).
Step 9: 2-Phospho-D-glycerate <=> Phosphoenolpyruvate. 2-Phospho-D-glycerate <=> Phosphoenolpyruvate + H2O (R00658, EC 4.2.1.11). Catalysed by enolase 1/2/3: eno (STAIW_v1c02110).
Step 10: Phosphoenolpyruvate => Pyruvate. ATP + Pyruvate <=> ADP + Phosphoenolpyruvate (R00200, EC 2.7.1.40). Catalysed by pyruvate kinase: pyk (STAIW_v1c02200), pyk (STAIW_v1c02210).

[Reaction sequence 2]
Step 1: Acetyl-CoA <=> Acetyl phosphate. Acetyl-CoA + Orthophosphate <=> CoA + Acetyl phosphate (R00230, EC 2.3.1.8). Catalysed by phosphate acetyltransferase: eutD (STAIW_v1c09900).
Step 2: Acetyl phosphate <=> Acetate. ATP + Acetate <=> ADP + Acetyl phosphate (R00315, EC 2.7.2.1). Catalysed by acetate kinase: ackA (STAIW_v1c09890).

[Reaction sequence 3 (genes listed for only part of it)]
Step 1: CO2 + D-Ribulose 1,5-bisphosphate => 3-Phospho-D-glycerate. Reaction R00024. No gene is listed for this step.
Step 2: 3-Phospho-D-glycerate <=> 3-Phospho-D-glyceroyl phosphate. Reaction R01512 (pgk), as in step 7 of reaction sequence 1.
Step 3: 3-Phospho-D-glyceroyl phosphate <=> D-Glyceraldehyde 3-phosphate. Reaction R01061 (gap), as in step 6 of reaction sequence 1.
Step 4: D-Glyceraldehyde 3-phosphate <=> Glycerone phosphate. Reaction R01015 (tpiA), as in step 5 of reaction sequence 1.
Step 5: D-Glyceraldehyde 3-phosphate + Glycerone phosphate <=> D-Fructose 1,6-bisphosphate. Reaction R01068 (fbaA), as in step 4 of reaction sequence 1.
Step 6: D-Fructose 1,6-bisphosphate => D-Fructose 6-phosphate. Reaction R00762. No gene is listed for this step.
Step 7: D-Fructose 6-phosphate + D-Glyceraldehyde 3-phosphate <=> D-Erythrose 4-phosphate + D-Xylulose 5-phosphate (R01067, EC 2.2.1.1). Catalysed by transketolase: tkt (STAIW_v1c06610).
Step 8: D-Erythrose 4-phosphate + Glycerone phosphate => Sedoheptulose 1,7-bisphosphate. Sedoheptulose 1,7-bisphosphate <=> Glycerone phosphate + D-Erythrose 4-phosphate (R01829, EC 4.1.2.13). Catalysed by fructose-bisphosphate aldolase, class II: fbaA.
Step 9: From the product of step 7: D-Erythrose 4-phosphate + D-Fructose 6-phosphate <=> Sedoheptulose 7-phosphate + D-Glyceraldehyde 3-phosphate. Reaction R08575. No gene is listed for this step.
Step 10: From the product of step 8: Sedoheptulose 1,7-bisphosphate => Sedoheptulose 7-phosphate. Reaction R01845. No gene is listed for this step.
Step 11: Sedoheptulose 7-phosphate + D-Glyceraldehyde 3-phosphate <=> D-Ribose 5-phosphate + D-Xylulose 5-phosphate (R01641, EC 2.2.1.1). Catalysed by transketolase: tkt.
Step 12: D-Ribose 5-phosphate <=> D-Ribulose 5-phosphate (R01056, EC 5.3.1.6). Catalysed by ribose 5-phosphate isomerase B: rpiB (STAIW_v1c00510), rpiB (STAIW_v1c07020).
Step 13: From the product of step 11: D-Xylulose 5-phosphate <=> D-Ribulose 5-phosphate. D-Ribulose 5-phosphate <=> D-Xylulose 5-phosphate (R01529, EC 5.1.3.1). Catalysed by ribulose-phosphate 3-epimerase: rpe (STAIW_v1c06920), rpe (STAIW_v1c07030), rpe (STAIW_v1c09360).
Step 14: D-Ribulose 5-phosphate => D-Ribulose 1,5-bisphosphate. Reaction R01523. No gene is listed for this step.

[Further reactions]
* Glycine => L-Serine. 5,10-Methylenetetrahydrofolate + Glycine + H2O <=> Tetrahydrofolate + L-Serine (R00945, EC 2.1.2.1). Catalysed by glycine hydroxymethyltransferase: glyA (STAIW_v1c01730).
* Glycine => Ammonia. Glycine + Tetrahydrofolate + NAD+ <=> 5,10-Methylenetetrahydrofolate + Ammonia + CO2 + NADH + H+ (R01221, EC 1.4.1.27). Catalysed by dihydrolipoyl dehydrogenase: pdhD (STAIW_v1c10380).
* Formate + Tetrahydrofolate => 10-Formyltetrahydrofolate. Tetrahydrofolate + Formate + ATP <=> ADP + Orthophosphate + 10-Formyltetrahydrofolate (R00943, EC 6.3.4.3). Catalysed by formate--tetrahydrofolate ligase: fhs (STAIW_v1c01860).
* 10-Formyltetrahydrofolate => 5,10-Methenyltetrahydrofolate. 5,10-Methenyltetrahydrofolate + H2O <=> 10-Formyltetrahydrofolate + H+ (R01655, EC 3.5.4.9). Catalysed by methylenetetrahydrofolate dehydrogenase (NADP+) / methenyltetrahydrofolate cyclohydrolase: folD (STAIW_v1c01850).
* 5,10-Methenyltetrahydrofolate => 5,10-Methylenetetrahydrofolate. 5,10-Methylenetetrahydrofolate + NADP+ <=> 5,10-Methenyltetrahydrofolate + NADPH (R01220, EC 1.5.1.5). Catalysed by methylenetetrahydrofolate dehydrogenase (NADP+) / methenyltetrahydrofolate cyclohydrolase: folD.
* Dihydrolipoylprotein => Lipoylprotein. Dihydrolipoylprotein + NAD+ <=> Lipoylprotein + NADH + H+ (R03815, EC 1.8.1.4). Catalysed by dihydrolipoyl dehydrogenase: pdhD.
* D-Ribose 5-phosphate <=> 5-Phospho-alpha-D-ribose 1-diphosphate. ATP + D-Ribose 5-phosphate <=> AMP + 5-Phospho-alpha-D-ribose 1-diphosphate (R01049, EC 2.7.6.1). Catalysed by ribose-phosphate pyrophosphokinase: prs (STAIW_v1c10890).
* Pyruvate => Acetyl-CoA. Pyruvate + CoA + NAD+ <=> Acetyl-CoA + CO2 + NADH + H+ (R00209, EC 1.2.1.104). Catalysed by pyruvate dehydrogenase E1 component subunit alpha: pdhA (STAIW_v1c10410); pyruvate dehydrogenase E1 component subunit beta: pdhB (STAIW_v1c10400); dihydrolipoyl dehydrogenase: pdhD; pyruvate dehydrogenase E2 component (dihydrolipoyllysine-residue acetyltransferase): pdhC (STAIW_v1c10390).
* D-Glyceraldehyde 3-phosphate => 3-Phospho-D-glycerate. D-Glyceraldehyde 3-phosphate + NADP+ + H2O <=> 3-Phospho-D-glycerate + NADPH + H+ (R01058, EC 1.2.1.9). Catalysed by glyceraldehyde-3-phosphate dehydrogenase (NADP+): gapN (STAIW_v1c08970).
* 2-Oxoglutarate => Succinyl-CoA. 2-Oxoglutarate + CoA + NAD+ <=> Succinyl-CoA + CO2 + NADH + H+ (R08549, EC 1.2.1.105). Catalysed by dihydrolipoyl dehydrogenase: pdhD.
* alpha-D-Glucose 6-phosphate <=> beta-D-Fructose 6-phosphate (R02740, EC 5.3.1.9). Catalysed by glucose-6-phosphate isomerase: pgi.

Name of this pathway: Carbon metabolism - Spiroplasma taiwanense
KEGG pathway stai01200
Class: Pathway map

[Modules complete in this genome]
* Glycolysis, core module involving three-carbon compounds (M00002)
* PRPP biosynthesis, ribose-5P => PRPP (M00005)
* Glycolysis (Embden-Meyerhof pathway), glucose => pyruvate (M00001)
* Phosphate acetyltransferase-acetate kinase pathway, acetyl-CoA => acetate (M00579)
* Pyruvate oxidation, pyruvate => acetyl-CoA (M00307)
